Alanine and aspartate metabolism in Achromobacter xylosoxidans A8
Subsystem of AGORA 1.03 Achromobacter xylosoxidans A8, a genome-scale metabolic model of Achromobacter xylosoxidans A8. It holds 11 reactions and 33 genes.

1. Alanine Racemase, EC 5.1.1.1
   L-alanine ⇌ D-alanine  (cytosol)
   Genes: 762376.5.peg.4192

2. D-alanine--D-alanine ligase (EC 6.3.2.4)
   2 D-alanine + ATP → ADP + D-Alanyl-D-alanine + proton + hydrogenphosphate  (cytosol)
   Genes: unknown gene

3. D-Amino acid dehydrogenase, EC 1.4.99.1
   D-alanine + Flavin adenine dinucleotide oxidized + Water → Flavin adenine dinucleotide reduced + Ammonium + pyruvate  (cytosol)
   Genes: g.3268.peg.4874 or g.3268.peg.1645 or g.3268.peg.2771 or g.3268.peg.2405 or g.3268.peg.1591 or g.3268.peg.3932 or g.3268.peg.3000 or g.3268.peg.5229

4. ala-L[c]:3-oxopropanoate aminotransferase
   2-methyl-3-oxopropanoate + L-alanine ⇌ (S)-3-aminoisobutyric acid + pyruvate  (cytosol)
   Genes: g.3268.peg.5038 or g.3268.peg.59

5. N-Acetyl-L-Aspartate Amidohydrolase, EC 3.5.1.14, 3.5.1.15
   N-acetyl-L-aspartate(2-) + Water → acetate + L-aspartate(1-)  (cytosol)
   Genes: g.3268.peg.5103

6. argininosuccinate synthase, reversible
   L-aspartate(1-) + ATP + L-citrulline ⇌ AMP + N(omega)-(L-Arginino)succinate + proton + Diphosphate  (cytosol)
   Genes: 762376.5.peg.1966

7. Argininosuccinate Lyase, EC 4.3.2.1
   N(omega)-(L-Arginino)succinate ⇌ L-argininium(1+) + Fumarate  (cytosol)
   Genes: 762376.5.peg.2660 or 762376.5.peg.5759

8. Asparagine Synthase (Glutamine-Hydrolysing), EC 6.3.5.4
   L-aspartate(1-) + ATP + L-glutamine + Water → AMP + L-asparagine + L-glutamate(1-) + proton + Diphosphate  (cytosol)
   Genes: 762376.5.peg.5619

9. L-Asparagine Amidohydrolase / Cyanoamino Acid Metabolism / Nitrogen Metabolism Ec:3.5.1.1 Ec:3.5.1.38
   L-asparagine + Water → L-aspartate(1-) + Ammonium  (cytosol)
   Genes: 762376.5.peg.4764 or 762376.5.peg.6500

10. L-aspartase, EC 4.3.1.1
   L-aspartate(1-) → Fumarate + Ammonium  (cytosol)
   Genes: 762376.5.peg.4545

11. Aspartate Transaminase, EC 2.6.1.1
   2-Oxoglutarate + L-aspartate(1-) ⇌ L-glutamate(1-) + Oxaloacetate  (cytosol)
   Genes: 762376.5.peg.1349 or 762376.5.peg.1847 or 762376.5.peg.2393 or 762376.5.peg.2906 or 762376.5.peg.3231 or 762376.5.peg.3564 or 762376.5.peg.3822 or 762376.5.peg.5514 or 762376.5.peg.5631 or 762376.5.peg.5683 or 762376.5.peg.6157 or 762376.5.peg.6508 or 762376.5.peg.735 or 762376.5.peg.852